Salmonella enterica serotype O:54 O antigen biosynthesis in an organism or community that the file does not name
Subsystem of ecoli (jotech/gapseq), a genome-scale metabolic model of an organism or community that the file does not name. It holds 4 reactions and 2 genes.

1. UDP-N-acetyl-D-glucosamine 2-epimerase, EC 5.1.3.14
   H2O + UDP-N-acetylglucosamine -> UDP + N-Acetyl-D-mannosamine  (cytosol)
   Genes: YP_026253.1

2. UDP-N-acetyl-D-glucosamine 2-epimerase, EC 5.1.3.14
   UDP-N-acetylglucosamine <-> UDP-N-acetyl-D-mannosamine  (cytosol)
   Genes: YP_026253.1

3. N-acetyl-D-mannosamine N-acetylmannosaminohydrolase, EC 5.1.3.14
   H2O + UDP-N-acetyl-D-mannosamine -> UDP + N-Acetyl-D-mannosamine  (cytosol)
   Genes: YP_026253.1

4. UDP-N-acetyl-D-glucosamine:undecaprenyl-phosphate N-acetyl-D-glucosamine phosphotransferase, EC 2.7.8.33
   UDP-N-acetylglucosamine + Undecaprenylphosphate <-> UMP + Undecaprenyl diphospho N-acetyl-glucosamine  (cytosol)
   Genes: NP_418231.1

Genes: YP_026253.1, NP_418231.1